One subsystem of KBase model GCF_000565195.1, a genome-scale metabolic model of Spiroplasma mirum ATCC 29335: 3 reactions and 1 gene.
The model file names no subsystems; reactions are grouped by the subsystem or pathway that their identifiers have in BiGG, VMH, KEGG or MetaCyc, so a group may be only a fragment of its pathway.

- NADH + H+ + 2-Demethylmenaquinone 8 -> NAD + 2-Demethylmenaquinol 8 in the cytosol. quinone reductase (EC 1.6.5.2, 1.6.5.3), encoded by P344_RS01540.
- NADH + H+ + Menaquinone 8 -> NAD + Menaquinol 8 in the cytosol. NADH dehydrogenase (menaquinone-8 & 0 protons) (EC 1.6.5.3), encoded by P344_RS01540.
- 2 H+ [cytosol] + Nitrate [cytosol] + Menaquinol 8 [cytosol] -> H2O [cytosol] + 2 H+ [extracellular space] + Nitrite [cytosol] + Menaquinone 8 [cytosol]. Nitrate reductase (Menaquinol-8), no gene assigned.

Subsystem: Oxidative Phosphorylation